Peptidoglycan biosynthesis in Lactobacillus hominis DSM 23910 = CRBIP 24.179
Subsystem of 872328.3 (emmamglass/ProbioticsAndWomensHealth), a genome-scale metabolic model of Lactobacillus hominis DSM 23910 = CRBIP 24.179. It holds 8 reactions and 7 genes.
The model file names no subsystems; reactions are grouped by the subsystem or pathway that their identifiers have in BiGG, VMH, KEGG or MetaCyc, so a group may be only a fragment of its pathway.
The model names genes by KEGG entries, such as lhe:lhv_1727. These are probably homologs, not this organism's own genes.

reaction | equation | compartment | EC | gene rule | PMID
rxn03901_c: Undecaprenyl-diphosphate phosphohydrolase | Bactoprenyl diphosphate + H2O -> Phosphate + 2 H+ + Undecaprenylphosphate | cytosol | 3.6.1.27 | lhe:lhv_1727 or lsa:LCA_1438 or pce:PECL_1186 | -
rxn03903_c: Udpmurac(Oyl-L-Ala-D-Gamma-Glu-L-Lys-D-Ala-D-Ala):Undecaprenyl-Phosphate Phospho-N-Acetylmuramoyl-Pentapeptide-Transferase | UDPMurAc(oyl-L-Ala-D-gamma-Glu-L-Lys-D-Ala-D-Ala) + Undecaprenylphosphate <-> MurAc(oyl-L-Ala-D-gamma-Glu-L-Lys-D-Ala-D-Ala)-diphospho- undecaprenol + UMP | cytosol | 2.7.8.13 | ljo:LJ_0970 | -
rxn03904_c: Udp-N-Acetylmuramoyl-L-Alanyl-Gamma-D-Glutamyl-Meso-2,6-Diaminopimeloyl-D-Alanyl-D-Alanine:Undecaprenyl-Phosphate Phospho-N-Acetylmuramoyl-Pentapeptide-Transferase | Undecaprenylphosphate + UDP-N-acetylmuramoyl-L-alanyl-D-glutamyl-6-carboxy-L-lysyl-D-alanyl- D-alanine <-> UMP + Undecaprenyl-diphospho-N-acetylmuramoyl-L-alanyl-D-glutamyl-meso-2-6-diaminopimeloyl-D-alanyl-D-alanine | cytosol | 2.7.8.13 | ljo:LJ_0970 | -
rxn03408_c: Udp-N-Acetyl-D-Glucosamine:Undecaprenyl-Diphospho-N-Acetylmuramoyl-L-Alanyl-Gamma-D-Glutamyl-Meso-2,6-Diaminopimeloyl-D-Alanyl-D-Alanine 4-Beta-N-Acetylglucosaminlytransferase | Undecaprenyl-diphospho-N-acetylmuramoyl-L-alanyl-D-glutamyl-meso-2-6-diaminopimeloyl-D-alanyl-D-alanine + UDP-N-acetylglucosamine <-> Undecaprenyl-diphospho-N-acetylmuramoyl--N-acetylglucosamine-L-ala-D-glu-meso-2-6-diaminopimeloyl-D-ala-D-ala + UDP | cytosol | 2.4.1.227 | ljh:LJP_1183c | -
rxn03933_c: Udp-N-Acetyl-D-Glucosamine:N-Acetyl-Alpha-D-Muramyl(Oyl-L-Ala-Gamma-D-Glu-L-Lys-D-Ala-D-Ala)-Diphosphoundecaprenol 4-Beta-N-Acetylglucosaminlytransferase | MurAc(oyl-L-Ala-D-gamma-Glu-L-Lys-D-Ala-D-Ala)-diphospho- undecaprenol + UDP-N-acetylglucosamine <-> Undecaprenyl-diphospho-N-acetylmuramoyl-(N-acetylglucosamine)-L-alanyl-gamma-D-glutamyl-L-lysyl-D-alanyl-D-alanine + UDP | cytosol | 2.4.1.227 | ljh:LJP_1183c | -
rxn03140_c: Udp-N-Acetylmuramoyl-L-Alanyl-D-Glutamyl-L-Lysine:Alanyl-D-Alanine Ligase (Adp-Forming) | UDP-N-acetylmuramoyl-L-alanyl-D-glutamyl-L-lysine + ATP + Ala-Ala <-> UDP-N-acetylmuramoyl-L-alanyl-D-glutamyl-L-lysyl-D-alanyl-D-alanine + ADP + Phosphate + H+ | cytosol | 6.3.2.10 | net:Neut_0908 or lpw:LpgJCM5343_02610 | -
rxn02010_c: UDP-N-acetylmuramoyl-L-alanyl-D-glutamate:L-lysine ligase | L-Lysine + ATP + UDP-N-acetylmuramoyl-L-alanyl-D-glutamate -> UDP-N-acetylmuramoyl-L-alanyl-gamma-D-glutamyl-L-lysine + ADP + Phosphate + H+ | cytosol | 6.3.2.7 | - | -
rxn03141_c: UDP-N-acetylmuramoyl-L-alanyl-D-glutamyl-L-lysine:alanyl-D-alanine | UDP-N-acetylmuramoyl-L-alanyl-gamma-D-glutamyl-L-lysine + ATP + Ala-Ala -> UDPMurAc(oyl-L-Ala-D-gamma-Glu-L-Lys-D-Ala-D-Ala) + ADP + Phosphate + H+ | cytosol | 6.3.2.10 | - | -

Genes: lhe:lhv_1727, lsa:LCA_1438, pce:PECL_1186, net:Neut_0908, lpw:LpgJCM5343_02610, ljh:LJP_1183c, ljo:LJ_0970